One subsystem of 1912896.5 (emmamglass/ProbioticsAndWomensHealth), a genome-scale metabolic model of Bacteroides ovatus: 18 reactions and 38 genes.
The model file names no subsystems; reactions are grouped by the subsystem or pathway that their identifiers have in BiGG, VMH, KEGG or MetaCyc, so a group may be only a fragment of its pathway.
The model names genes by KEGG entries, such as cthm:CFE_0449. These are probably homologs, not this organism's own genes.

1. 2-Oxosuccinamate amidohydrolase, EC 3.5.1.-, 3.5.1.3
   2-Oxosuccinamate + H2O <=> NH3 + Oxaloacetate  (cytosol)
   Genes: cthm:CFE_0449 or clj:CLJU_c21390 or boa:Bovatus_00140

2. 2-oxoglutarate-glutamate aminotransferase, EC 2.6.1.1
   2-Oxoglutarate + L-Aspartate <=> L-Glutamate + Oxaloacetate  (cytosol)
   Genes: boa:Bovatus_02396 or metf:CFE53_03530 or boa:Bovatus_01560

3. GOGAT, EC 1.4.1.13
   NADP + 2 L-Glutamate <=> NADPH + 2-Oxoglutarate + L-Glutamine + H+  (cytosol)
   Genes: bxy:BXY_01160 or boa:Bovatus_01195 or bbay:A4V04_07485 or boa:Bovatus_04543

4. Glutamate Dehydrogenase 2, EC 1.4.1.3, 1.4.1.4
   H2O + NADP + L-Glutamate <=> NADPH + NH3 + 2-Oxoglutarate + H+  (cytosol)
   Genes: bxy:BXY_01160 or boa:Bovatus_02025 or mbj:KQ51_01037 or boa:Bovatus_01195 or bbay:A4V04_07485 or boa:Bovatus_02046 or boa:Bovatus_04543

5. 2-Oxoglutaramate amidohydrolase, EC 3.5.1.-, 3.5.1.111, 3.5.1.3
   2-Oxoglutaramate + H2O <=> NH3 + 2-Oxoglutarate  (cytosol)
   Genes: cthm:CFE_0449 or clj:CLJU_c21390 or boa:Bovatus_00140

6. GLUN, EC 3.5.1.2, 3.5.1.38, 6.3.5.4
   H2O + L-Glutamine => NH3 + L-Glutamate  (cytosol)
   Genes: boa:Bovatus_03980 or fsu:Fisuc_0835 or boa:Bovatus_02706 or haxi:HAALTHF_04080n or boa:Bovatus_01191 or boa:Bovatus_01192

7. Glucosamine--Fructose-6-Phosphate Aminotransferase (Isomerizing), EC 2.6.1.16
   L-Glutamine + D-fructose-6-phosphate <=> L-Glutamate + D-Glucosamine phosphate  (cytosol)
   Genes: boa:Bovatus_01194

8. Glutamate-Ammonia Ligase, EC 6.3.1.2
   ATP + NH3 + L-Glutamate => ADP + Phosphate + L-Glutamine + H+  (cytosol)
   Genes: boa:Bovatus_00841 or boa:Bovatus_01205 or boa:Bovatus_04582

9. AS, EC 6.3.5.4
   H2O + ATP + L-Aspartate + L-Glutamine => PPi + AMP + L-Glutamate + 2 H+ + L-Asparagine  (cytosol)
   Genes: ccro:CMC5_017220 or bcae:A4V03_10165

10. GLUDC, EC 4.1.1.15
   L-Glutamate + H+ => GABA + CO2  (cytosol)
   Genes: boa:Bovatus_02705

11. ASNN, EC 3.5.1.1, 3.5.1.38
   L-Asparagine + H2O => NH3 + L-Aspartate  (cytosol)
   Genes: boa:Bovatus_02827 or boa:Bovatus_01223 or boa:Bovatus_02381

12. ARGSS, EC 6.3.4.5
   Citrulline + ATP + L-Aspartate => L-Argininosuccinate + PPi + AMP + 2 H+  (cytosol)
   Genes: boa:Bovatus_03875 or bbl:BLBBGE_313

13. 2-(Nomega-L-arginino)succinate arginine-lyase (fumarate-forming), EC 4.3.2.1
   L-Argininosuccinate <=> L-Arginine + Fumarate  (cytosol)
   Genes: bxy:BXY_47940

14. L-Aspartate ammonia-lyase, EC 3.5.1.38, 4.3.1.1
   L-Aspartate <=> NH3 + Fumarate  (cytosol)
   Genes: boa:Bovatus_02825 or nev:NTE_00759

15. L-Aspartate 4-Carboxy-Lyase (L-Alanine-Forming), EC 4.1.1.12
   L-Aspartate + H+ => CO2 + L-Alanine  (cytosol)
   Genes: boa:Bovatus_00911

16. L-Alanine:NAD+ oxidoreductase (deaminating), EC 1.4.1.1
   H2O + NAD + L-Alanine <=> NADH + NH3 + Pyruvate + H+  (cytosol)
   Genes: bxy:BXY_45760

17. L-ASPARTATE-OXIDASE-RXN, EC 1.4.3.16, 1.4.3.2
   H2O + O2 + L-Aspartate => NH3 + H2O2 + Oxaloacetate  (cytosol)
   Genes: bxy:BXY_23260

18. L-Aspartate:ammonia ligase (AMP-forming), EC 6.3.1.1, 6.3.5.4
   ATP + NH3 + L-Aspartate => PPi + AMP + 2 H+ + L-Asparagine  (cytosol)
   Genes: bxy:BXY_11580

Subsystem: Alanine, aspartate and glutamate metabolism